KBase model GCF_000284335.1: Pyrimidine metabolism
Organism: Caldisericum exile AZM16c01
55 reactions and 23 genes.
The model file names no subsystems; reactions are grouped by the subsystem or pathway that their identifiers have in BiGG, VMH, KEGG or MetaCyc, so a group may be only a fragment of its pathway.

1. ATP:CMP phosphotransferase (rxn00364_c0), EC 2.7.4.14, 2.7.4.25
   ATP + CMP + H+ ⇌ ADP + CDP  (cytosol)
   Genes: CSE_RS02050

2. ATP:CDP phosphotransferase (rxn00409_c0), EC 2.7.4.6
   ATP + CDP ⇌ ADP + CTP  (cytosol)
   Genes: CSE_RS04525

3. 2'-Deoxyuridine 5'-triphosphate:oxydized-thioredoxin 2'-oxidoreductase (rxn05235_c0), EC 1.17.4.2
   CTP + trdrd → H2O + dCTP + trdox  (cytosol)
   Genes: CSE_RS00875

4. ATP:dCDP phosphotransferase (rxn01673_c0), EC 2.7.4.6
   ATP + dCDP ⇌ ADP + dCTP  (cytosol)
   Genes: CSE_RS04525

5. dCTP:cytidine 5'-phosphotransferase (rxn01705_c0), EC 2.7.1.48
   dCTP + Cytidine ⇌ CMP + H+ + dCDP  (cytosol)
   Genes: CSE_RS06170

6. ATP:dCMP phosphotransferase (rxn01219_c0), EC 2.7.4.14, 2.7.4.25
   ATP + H+ + dCMP ⇌ ADP + dCDP  (cytosol)
   Genes: CSE_RS02050

7. dCTP:uridine 5'-phosphotransferase (rxn01674_c0), EC 2.7.1.48
   Uridine + dCTP ⇌ H+ + UMP + dCDP  (cytosol)
   Genes: CSE_RS06170

8. dATP:uridine 5'-phosphotransferase (rxn01129_c0), EC 2.7.1.48
   dATP + Uridine ⇌ H+ + UMP + dADP  (cytosol)
   Genes: CSE_RS06170

9. dTTP:uridine 5'-phosphotransferase (rxn01516_c0), EC 2.7.1.48
   Uridine + TTP ⇌ H+ + UMP + dTDP  (cytosol)
   Genes: CSE_RS06170

10. Uridine 5'-monophosphate phosphohydrolase (rxn00708_c0), EC 3.1.3.5
   H2O + UMP → Phosphate + Uridine  (cytosol)
   Genes: CSE_RS02310 and CSE_RS00865

11. UTP:uridine 5'-phosphotransferase (rxn00712_c0), EC 2.7.1.48
   UTP + Uridine ⇌ UDP + H+ + UMP  (cytosol)
   Genes: CSE_RS06170

12. dGTP:uridine 5'-phosphotransferase (rxn01370_c0), EC 2.7.1.48
   dGTP + Uridine ⇌ H+ + UMP + dGDP  (cytosol)
   Genes: CSE_RS06170

13. GTP:uridine 5'-phosphotransferase (rxn00713_c0), EC 2.7.1.48
   GTP + Uridine ⇌ GDP + H+ + UMP  (cytosol)
   Genes: CSE_RS06170 or CSE_RS04880

14. ATP:uridine 5'-phosphotransferase (rxn00709_c0), EC 2.7.1.48
   ATP + Uridine ⇌ ADP + H+ + UMP  (cytosol)
   Genes: CSE_RS06170 or CSE_RS04880

15. dUTP:uridine 5'-phosphotransferase (rxn01679_c0), EC 2.7.1.48
   Uridine + dUTP ⇌ H+ + UMP + dUDP  (cytosol)
   Genes: CSE_RS06170

16. ITP:uridine 5'-phosphotransferase (rxn00715_c0), EC 2.7.1.48
   ITP + Uridine ⇌ H+ + IDP + UMP  (cytosol)
   Genes: CSE_RS06170 or CSE_RS04880

17. ITP:cytidine 5'-phosphotransferase (rxn00707_c0), EC 2.7.1.48
   ITP + Cytidine ⇌ CMP + H+ + IDP  (cytosol)
   Genes: CSE_RS02050

18. dUTP:cytidine 5'-phosphotransferase (rxn01706_c0), EC 2.7.1.48
   dUTP + Cytidine ⇌ CMP + H+ + dUDP  (cytosol)
   Genes: CSE_RS06170

19. ATP:dUDP phosphotransferase (rxn01678_c0), EC 2.7.4.6
   ATP + dUDP ⇌ ADP + dUTP  (cytosol)
   Genes: CSE_RS04525

20. dGTP:cytidine 5'-phosphotransferase (rxn01510_c0), EC 2.7.1.48
   dGTP + Cytidine ⇌ CMP + H+ + dGDP  (cytosol)
   Genes: CSE_RS06170

21. Uridine:phosphate alpha-D-ribosyltransferase (rxn01366_c0), EC 2.4.2.2, 2.4.2.3
   Phosphate + Uridine ⇌ Uracil + Ribose 1-phosphate  (cytosol)
   Genes: CSE_RS04785

22. uracil hydro-lyase (adding D-ribose 5-phosphate;pseudouridine-5'-phosphate-forming) (rxn00776_c0), EC 3.2.-.-, 4.2.1.70
   Uracil + ribose-5-phosphate → H2O + Pseudouridine 5'-phosphate  (cytosol)
   Genes: (CSE_RS05405 and CSE_RS02150) or CSE_RS05960

23. UMP:diphosphate phospho-alpha-D-ribosyltransferase (rxn00711_c0), EC 2.4.2.9
   Uracil + PRPP → PPi + H+ + UMP  (cytosol)
   Genes: CSE_RS03580

24. 5,6-Dihydrouracil:NADP+ oxidoreductase (rxn00720_c0), EC 1.3.1.2
   NADP + Hydrouracil ⇌ NADPH + H+ + Uracil  (cytosol)
   Genes: CSE_RS00975

25. deoxyuridine:orthophosphate 2-deoxy-D-ribosyltransferase (rxn01799_c0), EC 2.4.2.1, 2.4.2.23, 2.4.2.3
   Phosphate + Deoxyuridine ⇌ Uracil + deoxyribose-1-phosphate  (cytosol)
   Genes: (CSE_RS04780 and CSE_RS03990) or CSE_RS04785

26. Cytidine:orthophosphate alpha-D-ribosyltransferase (rxn01648_c0), EC 2.4.2.2
   Phosphate + Cytidine ⇌ Cytosine + Ribose 1-phosphate  (cytosol)
   Genes: CSE_RS04785

27. Cytidine aminohydrolase (rxn01368_c0), EC 3.5.4.5
   H2O + H+ + Cytidine ⇌ NH3 + Uridine  (cytosol)
   Genes: CSE_RS03945

28. dTTP:cytidine 5'-phosphotransferase (rxn01515_c0), EC 2.7.1.48
   TTP + Cytidine ⇌ CMP + H+ + dTDP  (cytosol)
   Genes: CSE_RS06170

29. ATP:dTDP phosphotransferase (rxn01512_c0), EC 2.7.4.6
   ATP + dTDP ⇌ ADP + TTP  (cytosol)
   Genes: CSE_RS04525

30. ATP:dTMP phosphotransferase (rxn01513_c0), EC 2.7.4.12, 2.7.4.13, 2.7.4.9
   ATP + H+ + dTMP ⇌ ADP + dTDP  (cytosol)
   Genes: CSE_RS03645

31. dATP:cytidine 5'-phosphotransferase (rxn01128_c0), EC 2.7.1.48
   dATP + Cytidine ⇌ CMP + H+ + dADP  (cytosol)
   Genes: CSE_RS06170

32. dCTP aminohydrolase (rxn01672_c0), EC 3.5.4.13
   H2O + H+ + dCTP → NH3 + dUTP  (cytosol)
   Genes: CSE_RS06405

33. NADPH:oxidized-thioredoxin oxidoreductase (rxn05289_c0), EC 1.6.4.5, 1.8.1.9
   NADPH + H+ + trdox ⇌ NADP + trdrd  (cytosol)
   Genes: CSE_RS04675

34. 2'-Deoxyuridine 5'-triphosphate:oxydized-thioredoxin 2'-oxidoreductase (rxn05236_c0), EC 1.17.4.2
   UTP + trdrd → H2O + dUTP + trdox  (cytosol)
   Genes: CSE_RS00875

35. UTP:ammonia ligase(ADP-forming) (rxn00410_c0), EC 6.3.4.2
   ATP + NH3 + UTP ⇌ ADP + Phosphate + CTP + 2 H+  (cytosol)
   Genes: CSE_RS07040

36. CTP aminohydrolase (rxn00407_c0), EC 3.5.4.13
   H2O + CTP + H+ → NH3 + UTP  (cytosol)
   Genes: CSE_RS06405

37. UTP:L-glutamine amido-ligase (ADP-forming) (rxn00412_c0), EC 6.3.4.2
   H2O + ATP + L-Glutamine + UTP → ADP + Phosphate + L-Glutamate + CTP + 2 H+  (cytosol)
   Genes: CSE_RS07040

38. UTP:cytidine 5'-phosphotransferase (rxn00368_c0), EC 2.7.1.48
   UTP + Cytidine ⇌ UDP + CMP + H+  (cytosol)
   Genes: CSE_RS06170 or CSE_RS04880

39. ATP:UDP phosphotransferase (rxn00117_c0), EC 2.7.4.6
   ATP + UDP ⇌ ADP + UTP  (cytosol)
   Genes: CSE_RS04525

40. 2'-Deoxycytidine 5'-monophosphate phosphohydrolase (rxn01218_c0), EC 3.1.3.-, 3.1.3.5
   H2O + dCMP → Phosphate + Deoxycytidine  (cytosol)
   Genes: CSE_RS02310 and CSE_RS00865

41. Deoxycytidine aminohydrolase (rxn01800_c0), EC 3.5.4.14, 3.5.4.5
   H2O + H+ + Deoxycytidine → NH3 + Deoxyuridine  (cytosol)
   Genes: CSE_RS03945

42. ATP:deoxyuridine 5'-phosphotransferase (rxn01518_c0), EC 2.7.1.21
   ATP + Deoxyuridine ⇌ ADP + H+ + dUMP  (cytosol)
   Genes: CSE_RS04145

43. 2'-Deoxyuridine 5'-monophosphate phosphohydrolase (rxn01521_c0), EC 3.1.3.5
   H2O + dUMP → Phosphate + Deoxyuridine  (cytosol)
   Genes: (CSE_RS02310 and CSE_RS00865) or (CSE_RS05125 and CSE_RS02965)

44. 5,10-Methylenetetrahydrofolate:dUMP C-methyltransferase (rxn01520_c0), EC 2.1.1.45
   5-10-Methylenetetrahydrofolate + dUMP → dTMP + Dihydrofolate  (cytosol)

45. Thymidylate 5'-phosphohydrolase (rxn01145_c0), EC 3.1.3.35, 3.1.3.5
   H2O + dTMP → Phosphate + Thymidine  (cytosol)
   Genes: CSE_RS02310 and CSE_RS00865

46. ATP:thymidine 5'-phosphotransferase (rxn01143_c0), EC 2.7.1.21
   ATP + Thymidine ⇌ ADP + H+ + dTMP  (cytosol)
   Genes: CSE_RS04145

47. Cytidine-5'-monophosphate phosphohydrolase (rxn00363_c0), EC 3.1.3.5, 3.1.3.91
   H2O + CMP → Phosphate + Cytidine  (cytosol)
   Genes: CSE_RS02310 and CSE_RS00865

48. GTP:cytidine 5'-phosphotransferase (rxn00369_c0), EC 2.7.1.-, 2.7.1.48
   GTP + Cytidine ⇌ GDP + CMP + H+  (cytosol)
   Genes: CSE_RS06170 or CSE_RS04880

49. ATP:cytidine 5'-phosphotransferase (rxn00365_c0), EC 2.7.1.-, 2.7.1.213, 2.7.1.48
   ATP + Cytidine ⇌ ADP + CMP + H+  (cytosol)
   Genes: CSE_RS06170 or CSE_RS04880

50. 5,6-Dihydrothymine:NADP+ oxidoreductase (rxn01028_c0), EC 1.3.1.2
   NADP + Dihydrothymine ⇌ NADPH + H+ + Thymine  (cytosol)
   Genes: CSE_RS00975

51. Carbamoyl-phosphate:L-aspartate carbamoyltransferase (rxn01018_c0), EC 2.1.3.2
   L-Aspartate + Carbamoylphosphate → Phosphate + H+ + N-Carbamoyl-L-aspartate  (cytosol)

52. (S)-Dihydroorotate amidohydrolase (rxn01465_c0), EC 3.5.2.3
   H+ + N-Carbamoyl-L-aspartate → H2O + S-Dihydroorotate  (cytosol)

53. (S)-dihydroorotate:fumarate oxidoreductase (rxn01360_c0), EC 1.3.3.1, 1.3.98.1
   O2 + S-Dihydroorotate → H2O2 + Orotate  (cytosol)

54. Orotidine-5'-phosphate:diphosphate phospho-alpha-D-ribosyl-transferase (rxn01362_c0), EC 2.4.2.10
   PRPP + Orotate → PPi + H+ + Orotidylic acid  (cytosol)

55. orotidine-5'-phosphate carboxy-lyase (UMP-forming) (rxn00710_c0), EC 4.1.1.23
   H+ + Orotidylic acid → CO2 + UMP  (cytosol)

Genes: CSE_RS02050, CSE_RS04525, CSE_RS06170, CSE_RS02310, CSE_RS00865, CSE_RS00875, CSE_RS04880, CSE_RS04145, CSE_RS05405, CSE_RS02150, CSE_RS05960, CSE_RS03580, CSE_RS07040, CSE_RS06405, CSE_RS04785, CSE_RS03945, CSE_RS00975, CSE_RS05125, CSE_RS02965, CSE_RS04780, CSE_RS03990, CSE_RS03645, CSE_RS04675